AGORA2 Escherichia coli FRIK2001: Galactose metabolism
Organism: Escherichia coli FRIK2001
15 reactions and 21 genes.

- 2-Dehydro-3-deoxy-D-galactonate 6-phosphate <-> Glyceraldehyde 3-phosphate + Pyruvate in the cytosol. 2-dehydro-3-deoxy-6-phosphogalactonate aldolase (EC 4.1.2.21), encoded by BD69_RS23020.
- D-Tagatose 1,6-biphosphate <-> Dihydroxyacetone phosphate + Glyceraldehyde 3-phosphate in the cytosol. Tagatose-bisphosphate aldolase (EC 4.1.2.40), encoded by BD69_RS23410.
- 6-Phospho-D-galactose <-> D-Tagatose 6-phosphate in the cytosol. galactose-6-phosphate isomerase (EC 5.3.1.26), encoded by WP_000151715.1 or BD69_RS02705.
- Galactitol 1-phosphate + NAD+ <-> H+ + NADH + D-Tagatose 6-phosphate in the cytosol. Galactitol-1-phosphate dehydrogenase (EC 1.1.1.251), encoded by (BD69_RS17635 or WP_000844219.1) or (BD69_RS17635 or WP_000844219.1).
- Galactitol 1-phosphate + NAD+ <-> L-Tagatose 6-phosphate + NADH in the cytosol. galactitol-1-phosphate:NAD+ oxidoreductase, encoded by BD69_RS17635 or WP_000844219.1.
- 3-Ketolactose + H2O <-> 3-Keto-beta-D-galactose + beta D-glucose in the cytosol. 3-Ketolactose galactohydrolase, encoded by BD69_RS04595 or WP_000177948.1.
- H2O + Lactose -> D-Galactose + D-glucose in the cytosol. b-galactosidase (EC 3.2.1.23), encoded by (BD69_RS04595 or WP_000177948.1) or (WP_000177948.1 or BD69_RS04595).
- D-Galactose + H+ + NADH <-> galactitol + NAD+ in the cytosol. D-Galactose:NAD+ 1-oxidoreductase, encoded by WP_001186359.1.
- D-Galactose + H+ + NADPH <-> galactitol + NADP+ in the cytosol. D-Galactose:NADP+ 1-Oxidoreductase (EC 1.1.1.21), encoded by WP_001186359.1.
- ATP + D-Galactose -> ADP + D-galactopyranose 1-phosphate + H+ in the cytosol. Galactokinase (EC 2.7.1.6), encoded by BD69_RS06695 or WP_000053415.1.
- D-galactopyranose 1-phosphate + H+ + UTP <-> Diphosphate + UDP-D-galactose(2-) in the cytosol. Galactose-1-Phosphate Uridylyltransferase (EC 2.7.7.10, 2.7.7.64), encoded by WP_000191541.1 or BD69_RS06700.
- UDPglucose <-> UDP-D-galactose(2-) in the cytosol. UDPglucose 4-Epimerase (EC 5.1.3.2), encoded by BD69_RS17405 or WP_001265443.1 or BD69_RS06705.
- D-galactopyranose 1-phosphate + UDPglucose <-> D-Glucose 1-phosphate + UDP-D-galactose(2-) in the cytosol. UDPglucose-Hexose-1-Phosphate Uridylyltransferase (EC 2.7.7.12), no gene assigned.
- D-Glucose 1-phosphate + H+ + UTP <-> Diphosphate + UDPglucose in the cytosol. UTP-Glucose-1-Phosphate Uridylyltransferase (EC 2.7.7.9), encoded by WP_000183060.1 or BD69_RS11765 or WP_000718995.1 or BD69_RS17400.
- 1,4-Lactone + H2O <-> 4-Hydroxyacid + H+ in the cytosol. 1,4-Lactone hydroxyacylhydrolase, encoded by WP_000635546.1.